Cyanoamino acid metabolism in Aminobacterium colombiense (strain DSM 12261 / ALA-1)
Subsystem of Path2Models BMID000000140727, a genome-scale metabolic model of Aminobacterium colombiense (strain DSM 12261 / ALA-1). It holds 5 reactions and 11 genes.
The model assigns no subsystems; reactions are grouped by the KEGG pathway of their KEGG reaction, so a group may be only a fragment of its pathway. Arrows are two-way because the pipeline did not curate directions.

1. 5,10-Methylenetetrahydrofolate:glycine hydroxymethyltransferase, EC 2.1.2.1
   (6R)-5,10-methylenetetrahydrofolate + H2O + glycine <-> L-serine + (6S)-5,6,7,8-tetrahydrofolate  (intracellular)
   Genes: AMICO_RS00955 [Amico_0197] or AMICO_RS09085 [Amico_1785] or AMICO_RS09655 [Amico_1900] or gcvT [Amico_1579] or MetaCyc_GHQ0_1824_MONOMER or MetaCyc_GHQ0_197_MONOMER or MetaCyc_GHQ0_1844_MONOMER or MetaCyc_GHQ0_1959_MONOMER
   KEGG R00945

2. (5-Glutamyl)-peptide:amino-acid 5-glutamyltransferase, EC 2.3.2.2
   H2O + gamma-Glutamyl-beta-cyanoalanine <-> H(+) + 3-cyano-L-alaninate + L-glutamate  (intracellular)
   Genes: AMICO_RS08640 [Amico_1696]
   KEGG R03970

3. gamma-Glutamyl-beta-aminopropiononitrile amidohydrolase, EC 2.3.2.2
   H2O + gamma-glutamyl-beta-aminopropiononitrile <-> β-aminopropionitrile + L-glutamate  (intracellular)
   Genes: AMICO_RS08640 [Amico_1696]
   KEGG R03971

4. L-Asparagine amidohydrolase, EC 3.5.1.1, 3.5.1.38, 3.5.5.4
   NH4(+) + L-aspartate(1-) <-> L-asparagine zwitterion + H2O  (intracellular)
   Genes: AMICO_RS02735 [Amico_0548] or MetaCyc_GHQ0_566_MONOMER
   KEGG R00485

5. L-aspartate:ammonia ligase (AMP-forming), EC 6.3.1.1, 6.3.5.4
   H(+) + diphosphate(3-) + AMP + L-asparagine zwitterion <-> NH4(+) + ATP + L-aspartate(1-)  (intracellular)
   Genes: AMICO_RS02735 [Amico_0548]
   KEGG R00483